Path2Models BMID000000142716: Pyruvate metabolism
Organism: Helicobacter pylori Puno120
17 reactions and 22 genes.
The model assigns no subsystems; reactions are grouped by the KEGG pathway of their KEGG reaction, so a group may be only a fragment of its pathway. Arrows are two-way because the pipeline did not curate directions.

1. Acetyl-CoA:acetyl-CoA C-acetyltransferase, EC 2.3.1.16, 2.3.1.9
   CoA + acetoacetyl-CoA(4-) ⇌ 2 acetyl-CoA(4-)  (intracellular)
   Genes: HPPN120_03270
   KEGG R00238

2. pyruvate:ferredoxin 2-oxidoreductase (CoA-acetylating), EC 1.2.7.-, 1.2.7.1
   H(+) + CO(2) + reduced ferredoxin + acetyl-CoA(4-) ⇌ CoA + oxidized ferredoxin + pyruvate  (intracellular)
   Genes: HPPN120_05380 or HPPN120_05385 or HPPN120_05390 or HPPN120_05395
   KEGG R01196

3. ATP:pyruvate,water phosphotransferase, EC 2.7.9.2
   H2O + pyruvate + ATP ⇌ 2 H(+) + AMP + phosphoenolpyruvate + phosphate  (intracellular)
   Genes: HPPN120_00620
   KEGG R00199

4. ATP:pyruvate 2-O-phosphotransferase, EC 2.7.1.40
   pyruvate + ATP ⇌ H(+) + ADP + phosphoenolpyruvate  (intracellular)
   Genes: HPPN120_01005 or HPPN120_00620
   KEGG R00200

5. NTP:pyruvate O2-phosphotransferase, EC 2.7.1.40
   pyruvate + ribonucleoside triphosphate ⇌ ribonucleoside diphosphate + phosphoenolpyruvate  (intracellular)
   Genes: HPPN120_00620
   KEGG R02320

6. Acetyl-CoA:formate C-acetyltransferase, EC 1.97.1.4, 2.3.1.54
   CoA + pyruvate ⇌ acetyl-CoA(4-) + formate  (intracellular)
   Genes: HPPN120_05380 or HPPN120_05385 or HPPN120_05390 or HPPN120_05395
   KEGG R00212

7. acetyl-CoA:phosphate acetyltransferase, EC 2.3.1.8
   CoA + acetyl phosphate(2-) ⇌ acetyl-CoA(4-) + phosphate  (intracellular)
   Genes: HPPN120_04465
   KEGG R00230

8. Acetyl-CoA:carbon-dioxide ligase (ADP-forming), EC 6.4.1.2
   H(+) + malonyl-CoA(5-) + ADP + phosphate ⇌ acetyl-CoA(4-) + ATP + bicarbonate  (intracellular)
   Genes: HPPN120_02735 or HPPN120_04680 or HPPN120_05245 or HPPN120_05250
   KEGG R00742

9. acetyl-CoA:enzyme N6-(dihydrolipoyl)lysine S-acetyltransferase, EC 2.3.1.12
   dihydrolipoylprotein + acetyl-CoA(4-) ⇌ CoA + [Dihydrolipoyllysine-residue acetyltransferase] S-acetyldihydrolipoyllysine  (intracellular)
   Genes: HPPN120_05380 or HPPN120_05385 or HPPN120_05390 or HPPN120_05395
   KEGG R02569

10. R03270, EC 1.2.4.1
   H(+) + [Dihydrolipoyllysine-residue acetyltransferase] S-acetyldihydrolipoyllysine + Thiamine diphosphate ⇌ 2-Hydroxyethyl-ThPP + Enzyme N6-(lipoyl)lysine  (intracellular)
   Genes: HPPN120_05380 or HPPN120_05385 or HPPN120_05390 or HPPN120_05395
   KEGG R03270

11. pyruvate:thiamin diphosphate acetaldehydetransferase (decarboxylating), EC 1.2.4.1, 2.2.1.6, 4.1.1.1
   H(+) + H(+) + pyruvate + Thiamine diphosphate ⇌ CO(2) + 2-Hydroxyethyl-ThPP  (intracellular)
   Genes: HPPN120_05380 or HPPN120_05385 or HPPN120_05390 or HPPN120_05395
   KEGG R00014

12. enzyme N6-(dihydrolipoyl)lysine:NAD+ oxidoreductase, EC 1.8.1.4
   H(+) + NADH(2-) + Enzyme N6-(lipoyl)lysine ⇌ dihydrolipoylprotein + NAD(+)  (intracellular)
   Genes: HPPN120_02900 or HPPN120_02905 or HPPN120_02910 or HPPN120_02915 or HPPN120_05380 or HPPN120_05385 or HPPN120_05390 or HPPN120_05395
   KEGG R07618

13. ATP:acetate phosphotransferase, EC 2.7.2.1, 2.7.2.15
   acetyl phosphate(2-) + ADP ⇌ acetate + ATP  (intracellular)
   Genes: HPPN120_04460
   KEGG R00315

14. diphosphate:acetate phosphotransferase, EC 2.7.2.12
   acetyl phosphate(2-) + phosphate ⇌ diphosphate(3-) + acetate  (intracellular)
   Genes: HPPN120_04460
   KEGG R00320

15. Succinate:ubiquinone oxidoreductase, EC 1.3.5.1
   succinate(2-) + Ubiquinone ⇌ Ubiquinol + fumarate(2-)  (intracellular)
   Genes: HPPN120_00970 or HPPN120_00975 or HPPN120_00980
   KEGG R02164

16. (S)-malate hydro-lyase (fumarate-forming), EC 4.2.1.2
   H2O + fumarate(2-) ⇌ (S)-malate  (intracellular)
   Genes: HPPN120_06515
   KEGG R01082

17. (S)-Malate:(acceptor) oxidoreductase, EC 1.1.5.4, 1.1.99.16
   H(+) + FAD + (S)-malate ⇌ H(+) + FADH2 + oxaloacetate  (intracellular)
   Genes: HPPN120_00435
   KEGG R01257